# Metabolic pathways - Corynebacterium hadale (part 3 of 5)
KEGG pathway chad01100
Organism: Corynebacterium hadale (Prokaryotes > Bacteria > Actinomycetota > Corynebacterium)
Projected from a reference pathway through KEGG orthologs, so not all of it need apply to this organism.

Lipoic acid biosynthesis, plants and bacteria, octanoyl-ACP => dihydrolipoyl-E2/H (module M00881, complete in this genome)
(1) Octanoyl-[acp] <=> [Lipoyl-carrier protein E2]-N6-octanoyl-L-lysine. Octanoyl-[acp] + Lipoyl-carrier protein E2 <=> [Lipoyl-carrier protein E2]-N6-octanoyl-L-lysine + Acyl-carrier protein (R12427, EC 2.3.1.181). Catalysed by lipoyl(octanoyl) transferase: lipB (CHAD_08410).
(2) [Lipoyl-carrier protein E2]-N6-octanoyl-L-lysine <=> Enzyme N6-(dihydrolipoyl)lysine. [Lipoyl-carrier protein E2]-N6-octanoyl-L-lysine + [Fe-S] cluster scaffold protein carrying a [4Fe-4S]2+ cluster + 2 S-Adenosyl-L-methionine + 2 Reduced [2Fe-2S] ferredoxin + 8 H+ <=> Enzyme N6-(dihydrolipoyl)lysine + [Fe-S] cluster scaffold protein + 2 Hydrogen sulfide + 4 Fe2+ + 2 L-Methionine + 2 5'-Deoxyadenosine + 2 Oxidized [2Fe-2S] ferredoxin (R12423, EC 2.8.1.8). Catalysed by lipoyl synthase: lipA (CHAD_08415).
(3) From the substrate of step 1: Octanoyl-[acp] <=> [Glycine cleavage system H]-N6-octanoyl-L-lysine. Octanoyl-[acp] + Glycine cleavage system H <=> [Glycine cleavage system H]-N6-octanoyl-L-lysine + Acyl-carrier protein (R12428, EC 2.3.1.181). Catalysed by lipoyl(octanoyl) transferase: lipB.
(4) [Glycine cleavage system H]-N6-octanoyl-L-lysine <=> Dihydrolipoylprotein. [Glycine cleavage system H]-N6-octanoyl-L-lysine + [Fe-S] cluster scaffold protein carrying a [4Fe-4S]2+ cluster + 2 S-Adenosyl-L-methionine + 2 Reduced [2Fe-2S] ferredoxin + 8 H+ <=> Dihydrolipoylprotein + [Fe-S] cluster scaffold protein + 2 Hydrogen sulfide + 4 Fe2+ + 2 L-Methionine + 2 5'-Deoxyadenosine + 2 Oxidized [2Fe-2S] ferredoxin (R12424, EC 2.8.1.8). Catalysed by lipoyl synthase: lipA.

Serine biosynthesis, glycerate-3P => serine (module M00020, complete in this genome)
(1) 3-Phospho-D-glycerate <=> 3-Phosphonooxypyruvate. 3-Phospho-D-glycerate + NAD+ <=> 3-Phosphonooxypyruvate + NADH + H+ (R01513, EC 1.1.1.95). Catalysed by D-3-phosphoglycerate dehydrogenase / 2-oxoglutarate reductase: serA (CHAD_05515).
(2) 3-Phosphonooxypyruvate <=> O-Phospho-L-serine. O-Phospho-L-serine + 2-Oxoglutarate <=> 3-Phosphonooxypyruvate + L-Glutamate (R04173, EC 2.6.1.52). Catalysed by phosphoserine aminotransferase: serC (CHAD_03530).
(3) O-Phospho-L-serine <=> L-Serine. O-Phospho-L-serine + H2O <=> L-Serine + Orthophosphate (R00582, EC 3.1.3.3). Catalysed by phosphoserine phosphatase: serB2 (CHAD_09970).

C10-C20 isoprenoid biosynthesis, bacteria (module M00364, complete in this genome)
(1) Dimethylallyl diphosphate + Isopentenyl diphosphate <=> Geranyl diphosphate. Dimethylallyl diphosphate + Isopentenyl diphosphate <=> Diphosphate + Geranyl diphosphate (R01658, EC 2.5.1.1). Catalysed by geranylgeranyl diphosphate synthase, type I: CHAD_08255.
(2) Geranyl diphosphate + Isopentenyl diphosphate <=> trans,trans-Farnesyl diphosphate. Geranyl diphosphate + Isopentenyl diphosphate <=> Diphosphate + trans,trans-Farnesyl diphosphate (R02003, EC 2.5.1.10). Catalysed by geranylgeranyl diphosphate synthase, type I: CHAD_08255.
(3) trans,trans-Farnesyl diphosphate + Isopentenyl diphosphate <=> Geranylgeranyl diphosphate. trans,trans-Farnesyl diphosphate + Isopentenyl diphosphate <=> Diphosphate + Geranylgeranyl diphosphate (R02061, EC 2.5.1.29). Catalysed by geranylgeranyl diphosphate synthase, type I: CHAD_08255.

Proline biosynthesis, glutamate => proline (module M00015, complete in this genome)
(1) L-Glutamate <=> L-Glutamyl 5-phosphate. ATP + L-Glutamate <=> ADP + L-Glutamyl 5-phosphate (R00239, EC 2.7.2.11). Catalysed by glutamate 5-kinase: proB (CHAD_09455).
(2) L-Glutamyl 5-phosphate <=> L-Glutamate 5-semialdehyde. L-Glutamate 5-semialdehyde + Orthophosphate + NADP+ <=> L-Glutamyl 5-phosphate + NADPH + H+ (R03313, EC 1.2.1.41). Catalysed by glutamate-5-semialdehyde dehydrogenase: proA (CHAD_09445).
(3) L-Glutamate 5-semialdehyde <=> (S)-1-Pyrroline-5-carboxylate. L-Glutamate 5-semialdehyde <=> (S)-1-Pyrroline-5-carboxylate + H2O (R03314). Non-enzymatic.
(4) (S)-1-Pyrroline-5-carboxylate <=> L-Proline. L-Proline + NADP+ <=> (S)-1-Pyrroline-5-carboxylate + NADPH + H+ (R01251, EC 1.5.1.2). Catalysed by pyrroline-5-carboxylate reductase: proC (CHAD_01215).

Arginine biosynthesis, ornithine => arginine (module M00844, complete in this genome)
(1) Carbamoyl phosphate + L-Ornithine <=> L-Citrulline. Carbamoyl phosphate + L-Ornithine <=> Orthophosphate + L-Citrulline (R01398, EC 2.1.3.3). Catalysed by ornithine carbamoyltransferase: argF (CHAD_05875).
(2) L-Citrulline + L-Aspartate <=> N-(L-Arginino)succinate. ATP + L-Citrulline + L-Aspartate <=> AMP + Diphosphate + N-(L-Arginino)succinate (R01954, EC 6.3.4.5). Catalysed by argininosuccinate synthase: argG (CHAD_05885).
(3) N-(L-Arginino)succinate <=> L-Arginine + Fumarate. N-(L-Arginino)succinate <=> Fumarate + L-Arginine (R01086, EC 4.3.2.1). Catalysed by argininosuccinate lyase: argH (CHAD_05890).

GDP-Man biosynthesis, Fru-6P => GDP-Man (module M01000, complete in this genome)
(1) D-Fructose 6-phosphate <=> D-Mannose 6-phosphate. D-Mannose 6-phosphate <=> D-Fructose 6-phosphate (R00772, EC 5.3.1.8). Catalysed by mannose-6-phosphate isomerase: manA (CHAD_02945).
(2) D-Mannose 6-phosphate <=> D-Mannose 1-phosphate (R01818, EC 5.4.2.8). Catalysed by phosphomannomutase: algC (CHAD_02935).
(3) D-Mannose 1-phosphate <=> GDP-mannose. GTP + D-Mannose 1-phosphate <=> Diphosphate + GDP-mannose (R00885, EC 2.7.7.13). Catalysed by mannose-1-phosphate guanylyltransferase: hddC (CHAD_02915).

Cysteine biosynthesis, serine => cysteine (module M00021, complete in this genome)
(1) L-Serine <=> O-Acetyl-L-serine. L-Serine + Acetyl-CoA <=> O-Acetyl-L-serine + CoA (R00586, EC 2.3.1.30). Catalysed by serine O-acetyltransferase: cysE (CHAD_10115).
(2) O-Acetyl-L-serine + Hydrogen sulfide <=> L-Cysteine. O-Acetyl-L-serine + Hydrogen sulfide <=> L-Cysteine + Acetate (R00897, EC 2.5.1.47). Catalysed by cysteine synthase: cysK1 (CHAD_10110).

Phosphate acetyltransferase-acetate kinase pathway, acetyl-CoA => acetate (module M00579, complete in this genome)
(1) Acetyl-CoA <=> Acetyl phosphate. Acetyl-CoA + Orthophosphate <=> CoA + Acetyl phosphate (R00230, EC 2.3.1.8). Catalysed by phosphate acetyltransferase: pta (CHAD_10800).
(2) Acetyl phosphate <=> Acetate. ATP + Acetate <=> ADP + Acetyl phosphate (R00315, EC 2.7.2.1). Catalysed by acetate kinase: ackA (CHAD_10795).

UDP-ManNAcA biosynthesis, UDP-GlcNAc => UDP-ManNAcA (module M01014, complete in this genome)
(1) UDP-N-acetyl-alpha-D-glucosamine <=> UDP-N-acetyl-D-mannosamine (R00420, EC 5.1.3.14). Catalysed by UDP-N-acetylglucosamine 2-epimerase (non-hydrolysing): wecB (CHAD_09005).
(2) UDP-N-acetyl-D-mannosamine <=> UDP-N-acetyl-D-mannosaminouronate. UDP-N-acetyl-D-mannosamine + 2 NAD+ + H2O <=> UDP-N-acetyl-D-mannosaminouronate + 2 NADH + 2 H+ (R03317, EC 1.1.1.336). Catalysed by UDP-N-acetyl-D-mannosaminuronic acid dehydrogenase: wbpA (CHAD_09000).

UDP-Galf biosynthesis, UDP-Glc => UDP-Galf (module M01004, complete in this genome)
(1) UDP-glucose <=> UDP-alpha-D-galactose (R00291, EC 5.1.3.2). Catalysed by UDP-glucose 4-epimerase: galE1 (CHAD_01325), galE2 (CHAD_07105).
(2) UDP-alpha-D-galactose <=> UDP-alpha-D-galactofuranose (R00505, EC 5.4.99.9). Catalysed by UDP-galactopyranose mutase: glf (CHAD_11630).

Heme biosynthesis, plants and bacteria, glutamate => heme (module M00121, partly present)
(1) L-Glutamate <=> L-Glutamyl-tRNA(Glu). tRNA(Glu) + L-Glutamate + ATP <=> L-Glutamyl-tRNA(Glu) + Diphosphate + AMP (R05578, EC 6.1.1.17). Catalysed by glutamyl-tRNA synthetase: gltX1 (CHAD_00610), gltX2 (CHAD_05550).
(2) L-Glutamyl-tRNA(Glu) <=> (S)-4-Amino-5-oxopentanoate. Reaction R04109 (hemA), as in step 1 of module M00926.
(3) (S)-4-Amino-5-oxopentanoate <=> 5-Aminolevulinate. Reaction R02272 (hemL2), as in step 2 of module M00926.
(4) 5-Aminolevulinate <=> Porphobilinogen. Reaction R00036 (hemB), as in step 3 of module M00926.
(5) Porphobilinogen <=> Hydroxymethylbilane. Reaction R00084 (hemC), as in step 4 of module M00926.
(6) Hydroxymethylbilane <=> Uroporphyrinogen III. Reaction R03165 (nasF), as in step 5 of module M00926.
(7) Uroporphyrinogen III <=> Coproporphyrinogen III. Reaction R03197 (hemE), as in step 6 of module M00926.
(8) Coproporphyrinogen III <=> Protoporphyrinogen IX. Reaction R03220 or R06895. No gene is listed for this step.
(9) Protoporphyrinogen IX <=> Protoporphyrin. Protoporphyrinogen IX + 3 Oxygen <=> Protoporphyrin + 3 Hydrogen peroxide (R03222, EC 1.3.3.4). Catalysed by protoporphyrinogen/coproporphyrinogen III oxidase: hemY.
(10) Protoporphyrin <=> Heme. Protoporphyrin + Fe2+ <=> Heme + 2 H+ (R00310, EC 4.98.1.1). Catalysed by protoporphyrin/coproporphyrin ferrochelatase: hemH.

Reductive citrate cycle (Arnon-Buchanan cycle) (module M00173, partly present)
(1) Acetyl-CoA <=> Pyruvate. Reaction R01196 or R10866. No gene is listed for this step.
(2) Pyruvate <=> Phosphoenolpyruvate. Reaction R00199 or R00206. No gene is listed for this step.
(3) Phosphoenolpyruvate <=> Oxaloacetate. Orthophosphate + Oxaloacetate <=> H2O + Phosphoenolpyruvate + CO2 (R00345, EC 4.1.1.31). Catalysed by phosphoenolpyruvate carboxylase: ppc (CHAD_02290).
- Alternative to steps 2-3: Pyruvate <=> Oxaloacetate. ATP + Pyruvate + HCO3- <=> ADP + Orthophosphate + Oxaloacetate (R00344, EC 6.4.1.1). Catalysed by pyruvate carboxylase: cfiB (CHAD_02415).
(4) Oxaloacetate <=> (S)-Malate. Reaction R00342 (mdh), as in step 10 of module M00009.
(5) (S)-Malate <=> Fumarate. Reaction R01082 (fumC), as in step 9 of module M00009.
(6) Fumarate <=> Succinate. Reaction R02164 (frdA, frdB, CHAD_01100), as in step 8 of module M00009.
(7) Succinate <=> Succinyl-CoA. Reaction R00405. No gene is listed for this step.
(8) Succinyl-CoA <=> 2-Oxoglutarate. Reaction R01197. No gene is listed for this step.
(9) 2-Oxoglutarate <=> Isocitrate. Reaction R00267 (icd), as in step 3 of module M00009.
(10) Isocitrate <=> cis-Aconitate. Reaction R01900 (acn), as in step 2 of module M00009.
(11) cis-Aconitate <=> Citrate. Reaction R01325 (acn), as in step 2 of module M00009.
(12) Citrate <=> (3S)-Citryl-CoA. Reaction R01322. No gene is listed for this step.
(13) (3S)-Citryl-CoA <=> Oxaloacetate + Acetyl-CoA. Reaction R00354. No gene is listed for this step.

Menaquinone biosynthesis, chorismate (+ polyprenyl-PP) => menaquinol (module M00116, partly present)
(1) Chorismate <=> Isochorismate (R01717, EC 5.4.4.2). Catalysed by isochorismate synthase: dhbC (CHAD_05545).
(2) Isochorismate <=> 2-Succinyl-5-enolpyruvyl-6-hydroxy-3-cyclohexene-1-carboxylate. Isochorismate + 2-Oxoglutarate <=> 2-Succinyl-5-enolpyruvyl-6-hydroxy-3-cyclohexene-1-carboxylate + CO2 (R08165, EC 2.2.1.9). Catalysed by 2-succinyl-5-enolpyruvyl-6-hydroxy-3-cyclohexene-1-carboxylate synthase: menD (CHAD_01420).
(3) 2-Succinyl-5-enolpyruvyl-6-hydroxy-3-cyclohexene-1-carboxylate <=> (1R,6R)-6-Hydroxy-2-succinylcyclohexa-2,4-diene-1-carboxylate. Reaction R08166. No gene is listed for this step.
(4) (1R,6R)-6-Hydroxy-2-succinylcyclohexa-2,4-diene-1-carboxylate <=> 2-Succinylbenzoate. 2-Succinylbenzoate + H2O <=> (1R,6R)-6-Hydroxy-2-succinylcyclohexa-2,4-diene-1-carboxylate (R04031, EC 4.2.1.113). Catalysed by o-succinylbenzoate synthase: catB (CHAD_01405).
(5) 2-Succinylbenzoate <=> 2-Succinylbenzoyl-CoA. ATP + 2-Succinylbenzoate + CoA <=> AMP + Diphosphate + 2-Succinylbenzoyl-CoA (R04030, EC 6.2.1.26). Catalysed by o-succinylbenzoate---CoA ligase: menE (CHAD_01370).
(6) 2-Succinylbenzoyl-CoA <=> 1,4-Dihydroxy-2-naphthoyl-CoA. 2-Succinylbenzoyl-CoA <=> 1,4-Dihydroxy-2-naphthoyl-CoA + H2O (R07263, EC 4.1.3.36). Catalysed by naphthoate synthase: menB (CHAD_01400).
(7) 1,4-Dihydroxy-2-naphthoyl-CoA <=> 1,4-Dihydroxy-2-naphthoate. Reaction R07262. No gene is listed for this step.
(8) 1,4-Dihydroxy-2-naphthoate + all-trans-Polyprenyl diphosphate <=> Demethylmenaquinol. all-trans-Polyprenyl diphosphate + 1,4-Dihydroxy-2-naphthoate <=> Demethylmenaquinol + Diphosphate + CO2 (R10757, EC 2.5.1.74). Catalysed by 1,4-dihydroxy-2-naphthoate polyprenyltransferase: menA (CHAD_01360).
(9) Demethylmenaquinol <=> Menaquinol. Demethylmenaquinol + S-Adenosyl-L-methionine <=> Menaquinol + S-Adenosyl-L-homocysteine (R09736, EC 2.1.1.163). Catalysed by demethylmenaquinone methyltransferase / 2-methoxy-6-polyprenyl-1,4-benzoquinol methylase: ubiE1 (CHAD_01455).

Shikimate pathway, phosphoenolpyruvate + erythrose-4P => chorismate (module M00022, partly present)
(1) Phosphoenolpyruvate + D-Erythrose 4-phosphate <=> 2-Dehydro-3-deoxy-D-arabino-heptonate 7-phosphate. Phosphoenolpyruvate + D-Erythrose 4-phosphate + H2O <=> 2-Dehydro-3-deoxy-D-arabino-heptonate 7-phosphate + Orthophosphate (R01826, EC 2.5.1.54). Catalysed by 3-deoxy-7-phosphoheptulonate synthase: aroG (CHAD_08275).
(2) 2-Dehydro-3-deoxy-D-arabino-heptonate 7-phosphate <=> 3-Dehydroquinate. 2-Dehydro-3-deoxy-D-arabino-heptonate 7-phosphate <=> 3-Dehydroquinate + Orthophosphate (R03083, EC 4.2.3.4). Catalysed by 3-dehydroquinate synthase: aroB (CHAD_06700).
(3) 3-Dehydroquinate <=> 3-Dehydroshikimate. 3-Dehydroquinate <=> 3-Dehydroshikimate + H2O (R03084, EC 4.2.1.10). Catalysed by 3-dehydroquinate dehydratase II: aroQ (CHAD_06695).
(4) 3-Dehydroshikimate <=> Shikimate. Reaction R02413. No gene is listed for this step.
(5) Shikimate <=> Shikimate 3-phosphate. ATP + Shikimate <=> ADP + Shikimate 3-phosphate (R02412, EC 2.7.1.71). Catalysed by shikimate kinase: aroK (CHAD_06705).
(6) Shikimate 3-phosphate <=> 5-O-(1-Carboxyvinyl)-3-phosphoshikimate. Phosphoenolpyruvate + Shikimate 3-phosphate <=> Orthophosphate + 5-O-(1-Carboxyvinyl)-3-phosphoshikimate (R03460, EC 2.5.1.19). Catalysed by 3-phosphoshikimate 1-carboxyvinyltransferase: aroA (CHAD_03015).
(7) 5-O-(1-Carboxyvinyl)-3-phosphoshikimate <=> Chorismate. 5-O-(1-Carboxyvinyl)-3-phosphoshikimate <=> Chorismate + Orthophosphate (R01714, EC 4.2.3.5). Catalysed by chorismate synthase: aroC (CHAD_06710).

De novo pyrimidine biosynthesis, glutamine (+ PRPP) => UMP (module M00051, partly present)
(1) L-Glutamine <=> Carbamoyl phosphate. 2 ATP + L-Glutamine + HCO3- + H2O <=> 2 ADP + Orthophosphate + L-Glutamate + Carbamoyl phosphate (R00575, EC 6.3.5.5). Catalysed by carbamoyl-phosphate synthase large subunit: carB3 (CHAD_06635); carbamoyl-phosphate synthase small subunit: carA (CHAD_06640).
(2) Carbamoyl phosphate <=> N-Carbamoyl-L-aspartate. Carbamoyl phosphate + L-Aspartate <=> Orthophosphate + N-Carbamoyl-L-aspartate (R01397, EC 2.1.3.2). Catalysed by aspartate carbamoyltransferase catalytic subunit: pyrB (CHAD_06650).
(3) N-Carbamoyl-L-aspartate <=> (S)-Dihydroorotate. (S)-Dihydroorotate + H2O <=> N-Carbamoyl-L-aspartate (R01993, EC 3.5.2.3). Catalysed by dihydroorotase: pyrC (CHAD_06645).
(4) (S)-Dihydroorotate <=> Orotate. (S)-Dihydroorotate + Quinone <=> Orotate + Hydroquinone (R01868, EC 1.3.5.2). Catalysed by dihydroorotate dehydrogenase: pyrD1 (CHAD_06335).
(5) Orotate + 5-Phospho-alpha-D-ribose 1-diphosphate <=> Orotidine 5'-phosphate. Orotidine 5'-phosphate + Diphosphate <=> Orotate + 5-Phospho-alpha-D-ribose 1-diphosphate (R01870, EC 2.4.2.10). Catalysed by orotate phosphoribosyltransferase: pyrE (CHAD_10860).
(6) Orotidine 5'-phosphate <=> UMP. Orotidine 5'-phosphate <=> UMP + CO2 (R00965, EC 4.1.1.23). Catalysed by orotidine-5'-phosphate decarboxylase: CHAD_06630.

Thiamine biosynthesis, prokaryotes, AIR (+ DXP/glycine) => TMP/TPP (module M00895, partly present)
(1) Sulfur-carrier protein <=> Adenylyl-[sulfur-carrier protein]. Reaction R07459. No gene is listed for this step.
(2) Adenylyl-[sulfur-carrier protein] <=> Thiocarboxy-[sulfur-carrier protein]. Reaction R07461. No gene is listed for this step.
(3) New starting compound: Glycine <=> Iminoglycine. Glycine + Oxygen <=> Iminoglycine + Hydrogen peroxide (R07463, EC 1.4.3.19). Catalysed by glycine oxidase: hcnC1 (CHAD_02855).
(4) 1-Deoxy-D-xylulose 5-phosphate + Iminoglycine + Thiocarboxy-[sulfur-carrier protein] <=> 2-[(2R,5Z)-2-Carboxy-4-methylthiazol-5(2H)-ylidene]ethyl phosphate. 1-Deoxy-D-xylulose 5-phosphate + Iminoglycine + Thiocarboxy-[sulfur-carrier protein] <=> 2-[(2R,5Z)-2-Carboxy-4-methylthiazol-5(2H)-ylidene]ethyl phosphate + Sulfur-carrier protein + 2 H2O (R10247, EC 2.8.1.10). Catalysed by thiazole synthase: thiG (CHAD_02845).
(5) 2-[(2R,5Z)-2-Carboxy-4-methylthiazol-5(2H)-ylidene]ethyl phosphate <=> 2-(2-Carboxy-4-methylthiazol-5-yl)ethyl phosphate. Reaction R09977. No gene is listed for this step.
(6) New starting compound: Aminoimidazole ribotide <=> 4-Amino-2-methyl-5-(phosphooxymethyl)pyrimidine. Aminoimidazole ribotide + S-Adenosyl-L-methionine <=> 4-Amino-2-methyl-5-(phosphooxymethyl)pyrimidine + 5'-Deoxyadenosine + L-Methionine + Formate + CO (R03472, EC 4.1.99.17). Catalysed by phosphomethylpyrimidine synthase: thiC (CHAD_03265).
(7) 4-Amino-2-methyl-5-(phosphooxymethyl)pyrimidine <=> 4-Amino-5-hydroxymethyl-2-methylpyrimidine diphosphate. ATP + 4-Amino-2-methyl-5-(phosphooxymethyl)pyrimidine <=> ADP + 4-Amino-5-hydroxymethyl-2-methylpyrimidine diphosphate (R04509, EC 2.7.4.7). Catalysed by hydroxymethylpyrimidine kinase / phosphomethylpyrimidine kinase / thiamine-phosphate diphosphorylase: thiD (CHAD_02865).
(8) 4-Amino-5-hydroxymethyl-2-methylpyrimidine diphosphate + 2-(2-Carboxy-4-methylthiazol-5-yl)ethyl phosphate <=> Thiamin monophosphate. 4-Amino-5-hydroxymethyl-2-methylpyrimidine diphosphate + 2-(2-Carboxy-4-methylthiazol-5-yl)ethyl phosphate <=> Thiamin monophosphate + Diphosphate + CO2 (R10712, EC 2.5.1.3). Catalysed by thiamine-phosphate pyrophosphorylase: thiE (CHAD_02860); hydroxymethylpyrimidine kinase / phosphomethylpyrimidine kinase / thiamine-phosphate diphosphorylase: thiD.
(9) Thiamin monophosphate <=> Thiamin diphosphate. ATP + Thiamin monophosphate <=> ADP + Thiamin diphosphate (R00617, EC 2.7.4.16). Catalysed by thiamine-monophosphate kinase: thiL (CHAD_05645).

Trehalose biosynthesis, D-glucose-1P => trehalose (module M00565, partly present)
(1) D-Glucose 1-phosphate <=> ADP-glucose. ATP + D-Glucose 1-phosphate <=> Diphosphate + ADP-glucose (R00948, EC 2.7.7.27). Catalysed by glucose-1-phosphate adenylyltransferase: glgC (CHAD_04825).
(2) ADP-glucose <=> Amylose. Reaction R02421. No gene is listed for this step.
(3) Amylose <=> Starch (R02110, EC 2.4.1.18). Catalysed by 1,4-alpha-glucan branching enzyme: glgB (CHAD_05265).
(4) Starch <=> Maltodextrin. Starch + n H2O <=> (n+1) Maltodextrin (R11261, EC 3.2.1.68). Catalysed by isoamylase: glgX (CHAD_07950).
(5) Maltodextrin <=> 1-alpha-D-[(1->4)-alpha-D-Glucosyl](n-1)-alpha-D-glucopyranoside (R01824, EC 5.4.99.15). Catalysed by (1->4)-alpha-D-glucan 1-alpha-D-glucosylmutase: treY (CHAD_07965).
(6) 1-alpha-D-[(1->4)-alpha-D-Glucosyl](n-1)-alpha-D-glucopyranoside <=> alpha,alpha-Trehalose. 1-alpha-D-[(1->4)-alpha-D-Glucosyl](n-1)-alpha-D-glucopyranoside + H2O <=> alpha,alpha-Trehalose + Maltodextrin (R11256, EC 3.2.1.141). Catalysed by maltooligosyltrehalose trehalohydrolase: treZ (CHAD_07990).

Pantothenate biosynthesis, valine/L-aspartate => pantothenate (module M00119, partly present)
(1) L-Valine <=> 3-Methyl-2-oxobutanoic acid. Reaction R01214 (ilvE), as in step 5 of module M00019.
(2) 3-Methyl-2-oxobutanoic acid <=> 2-Dehydropantoate. 5,10-Methylenetetrahydrofolate + 3-Methyl-2-oxobutanoic acid + H2O <=> Tetrahydrofolate + 2-Dehydropantoate (R01226, EC 2.1.2.11). Catalysed by 3-methyl-2-oxobutanoate hydroxymethyltransferase: panB (CHAD_10890).
(3) 2-Dehydropantoate <=> (R)-Pantoate. (R)-Pantoate + NADP+ <=> 2-Dehydropantoate + NADPH + H+ (R02472, EC 1.1.1.169). Catalysed by 2-dehydropantoate 2-reductase: CHAD_08480.
(4) New starting compound: L-Aspartate <=> beta-Alanine. Reaction R00489. No gene is listed for this step.
(5) (R)-Pantoate + beta-Alanine <=> Pantothenate. ATP + (R)-Pantoate + beta-Alanine <=> AMP + Diphosphate + Pantothenate (R02473, EC 6.3.2.1). Catalysed by pantoate--beta-alanine ligase: panC1 (CHAD_10535), panC2 (CHAD_10895).

Fatty acid biosynthesis, initiation (module M00082, partly present)
(1) Acetyl-CoA <=> Malonyl-CoA. ATP + Acetyl-CoA + HCO3- <=> ADP + Orthophosphate + Malonyl-CoA (R00742, EC 6.4.1.2). Catalysed by acetyl-CoA carboxylase, biotin carboxylase subunit: accC2 (CHAD_03340); acetyl-CoA carboxylase biotin carboxyl carrier protein: accB (CHAD_03335); acetyl-CoA/propionyl-CoA/long-chain acyl-CoA carboxylase, biotin carboxylase, biotin carboxyl carrier protein: accC1, accC3.
(2) Malonyl-CoA <=> Malonyl-[acyl-carrier protein]. Malonyl-CoA + Acyl-carrier protein <=> CoA + Malonyl-[acyl-carrier protein] (R01626, EC 2.3.1.-). Catalysed by fatty acid synthase, bacteria type: fabD.
(3) From the substrate of step 1: Acetyl-CoA <=> Acetyl-[acyl-carrier protein]. Acetyl-CoA + Acyl-carrier protein <=> CoA + Acetyl-[acyl-carrier protein] (R01624, EC 2.3.1.-). Catalysed by fatty acid synthase, bacteria type: fabD.
(4) Acetyl-[acyl-carrier protein] + Malonyl-[acyl-carrier protein] <=> Acetoacetyl-[acp]. Reaction R04355 (fabD), as in step 1 of module M00083.

Molybdenum cofactor biosynthesis, GTP => molybdenum cofactor (module M00880, partly present)
(1) GTP <=> (8S)-3',8-Cyclo-7,8-dihydroguanosine 5'-triphosphate. GTP + S-Adenosyl-L-methionine + Reduced acceptor <=> (8S)-3',8-Cyclo-7,8-dihydroguanosine 5'-triphosphate + 5'-Deoxyadenosine + L-Methionine + Acceptor (R09394, EC 4.1.99.22). Catalysed by GTP 3',8-cyclase: moaA (CHAD_05160).
(2) (8S)-3',8-Cyclo-7,8-dihydroguanosine 5'-triphosphate <=> Precursor Z. (8S)-3',8-Cyclo-7,8-dihydroguanosine 5'-triphosphate + H2O <=> Precursor Z + Diphosphate (R11372, EC 4.6.1.17). Catalysed by cyclic pyranopterin monophosphate synthase: moaC2 (CHAD_05150).
(3) Precursor Z <=> Molybdopterin. Precursor Z + 2 Thiocarboxy-[sulfur-carrier protein] <=> Molybdopterin + 2 Sulfur-carrier protein (R09395, EC 2.8.1.12). Catalysed by molybdopterin synthase catalytic subunit: moaE (CHAD_05110).
(4) Molybdopterin <=> Adenylated molybdopterin. Reaction R09726. No gene is listed for this step.
(5) Adenylated molybdopterin <=> Molybdoenzyme molybdenum cofactor. Adenylated molybdopterin + Molybdate <=> Molybdoenzyme molybdenum cofactor + AMP + H2O (R09735, EC 2.10.1.1). Catalysed by molybdopterin molybdotransferase: moeA1 (CHAD_03815), moeA2 (CHAD_05120), moeA3 (CHAD_05155).

Adenine ribonucleotide degradation, AMP => Urate (module M00958, partly present)
(1) AMP <=> IMP. Reaction R00181. No gene is listed for this step.
(2) IMP <=> Inosine. IMP + H2O <=> Inosine + Orthophosphate (R01126, EC 3.1.3.5). Catalysed by 5'-nucleotidase: yhcR1 (CHAD_04595), yhcR2 (CHAD_06805); 5'-nucleotidase: nagD (CHAD_08640).
(3) From the substrate of step 1: AMP <=> Adenosine. AMP + H2O <=> Adenosine + Orthophosphate (R00183, EC 3.1.3.5). Catalysed by 5'-nucleotidase: yhcR1, yhcR2; 5'-nucleotidase: nagD.
(4) Adenosine <=> Inosine. Adenosine + H2O <=> Inosine + Ammonia (R01560, EC 3.5.4.4). Catalysed by purine-nucleoside/S-methyl-5'-thioadenosine phosphorylase / adenosine deaminase: yfiH (CHAD_08170).
(5) Inosine <=> Hypoxanthine. Inosine + Orthophosphate <=> Hypoxanthine + alpha-D-Ribose 1-phosphate (R01863, EC 2.4.2.1). Catalysed by purine-nucleoside/S-methyl-5'-thioadenosine phosphorylase / adenosine deaminase: yfiH.
(6) Hypoxanthine <=> Xanthine. Reaction R01768 or R01769. No gene is listed for this step.
(7) Xanthine <=> Urate. Reaction R02103 or R02107. No gene is listed for this step.

Phenylalanine biosynthesis, chorismate => phenylpyruvate => phenylalanine (module M00024, partly present)
(1) Chorismate <=> Prephenate (R01715, EC 5.4.99.5). Catalysed by chorismate mutase: CHAD_03680.
(2) Prephenate <=> Phenylpyruvate. Prephenate <=> Phenylpyruvate + H2O + CO2 (R01373, EC 4.2.1.51). Catalysed by prephenate dehydratase: pheA (CHAD_11675).
(3) Phenylpyruvate <=> L-Phenylalanine. L-Phenylalanine + 2-Oxoglutarate <=> Phenylpyruvate + L-Glutamate (R00694, EC 2.6.1.9). Catalysed by histidinol-phosphate aminotransferase: pat, hisC.

Tyrosine biosynthesis, chorismate => HPP => tyrosine (module M00025, partly present)
(1) Chorismate <=> Prephenate. Reaction R01715 (CHAD_03680), as in step 1 of module M00024.
(2) Prephenate <=> 3-(4-Hydroxyphenyl)pyruvate. Prephenate + NAD+ <=> 3-(4-Hydroxyphenyl)pyruvate + CO2 + NADH + H+ (R01728, EC 1.3.1.12). Catalysed by prephenate dehydrogenase: CHAD_00560.
(3) 3-(4-Hydroxyphenyl)pyruvate <=> L-Tyrosine. L-Tyrosine + 2-Oxoglutarate <=> 3-(4-Hydroxyphenyl)pyruvate + L-Glutamate (R00734, EC 2.6.1.9). Catalysed by histidinol-phosphate aminotransferase: pat, hisC.

Methionine degradation (module M00035, partly present)
(1) L-Methionine <=> S-Adenosyl-L-methionine. Orthophosphate + Diphosphate + S-Adenosyl-L-methionine <=> ATP + L-Methionine + H2O (R00177, EC 2.5.1.6). Catalysed by S-adenosylmethionine synthetase: metK (CHAD_06605).
(2) S-Adenosyl-L-methionine <=> S-Adenosyl-L-homocysteine. S-Adenosyl-L-methionine + DNA cytosine <=> S-Adenosyl-L-homocysteine + 5-Methylcytosine in DNA (R04858, EC 2.1.1.37). Catalysed by DNA (cytosine-5)-methyltransferase 1: aplIM (CHAD_04220).
(3) S-Adenosyl-L-homocysteine <=> L-Homocysteine. Reaction R00192. No gene is listed for this step.
(4) L-Serine + L-Homocysteine <=> L-Cystathionine. L-Serine + L-Homocysteine <=> L-Cystathionine + H2O (R01290, EC 4.2.1.22). Catalysed by cystathionine beta-synthase: cbs (CHAD_11420).

Pyrimidine ribonucleotide biosynthesis, UMP => UDP/UTP,CDP/CTP (module M00052, partly present)
(1) UMP <=> UDP. ATP + UMP <=> ADP + UDP (R00158, EC 2.7.4.22). Catalysed by uridylate kinase: pyrH (CHAD_07625).
(2) UDP <=> UTP. ATP + UDP <=> ADP + UTP (R00156, EC 2.7.4.6). Catalysed by nucleoside-diphosphate kinase: ndk.
(3) UTP <=> CTP. Reaction R00571 or R00573. No gene is listed for this step.
(4) CTP <=> CDP. ATP + CDP <=> ADP + CTP (R00570, EC 2.7.4.6). Catalysed by nucleoside-diphosphate kinase: ndk.

Assimilatory sulfate reduction, sulfate => H2S (module M00176, partly present)
(1) Sulfate <=> Adenylyl sulfate. ATP + Sulfate <=> Diphosphate + Adenylyl sulfate (R00529, EC 2.7.7.4). Catalysed by sulfate adenylyltransferase subunit 1: cysNC (CHAD_11005); sulfate adenylyltransferase subunit 2: cysD (CHAD_11010).
(2) Adenylyl sulfate <=> 3'-Phosphoadenylyl sulfate. Reaction R00509. No gene is listed for this step.
(3) 3'-Phosphoadenylyl sulfate <=> Sulfite. Thioredoxin + 3'-Phosphoadenylyl sulfate <=> Thioredoxin disulfide + Sulfite + Adenosine 3',5'-bisphosphate (R02021, EC 1.8.4.8). Catalysed by phosphoadenosine phosphosulfate reductase: cysH (CHAD_11015).
(4) Sulfite <=> Hydrogen sulfide. Hydrogen sulfide + 6 Oxidized ferredoxin + 3 H2O <=> Sulfite + 6 Reduced ferredoxin + 6 H+ (R00859, EC 1.8.7.1). Catalysed by sulfite reductase (ferredoxin): sir (CHAD_11025).

Isoleucine biosynthesis, pyruvate => 2-oxobutanoate (module M00535, partly present)
(1) Pyruvate <=> (R)-2-Methylmalate. Reaction R07399. No gene is listed for this step.
(2) (R)-2-Methylmalate <=> 2-Methylmaleate. (R)-2-Methylmalate <=> 2-Methylmaleate + H2O (R03896, EC 4.2.1.35). Catalysed by 3-isopropylmalate/(R)-2-methylmalate dehydratase large subunit: leuC; 3-isopropylmalate/(R)-2-methylmalate dehydratase small subunit: leuD.
(3) 2-Methylmaleate <=> D-erythro-3-Methylmalate. 2-Methylmaleate + H2O <=> D-erythro-3-Methylmalate (R03898, EC 4.2.1.35). Catalysed by 3-isopropylmalate/(R)-2-methylmalate dehydratase large subunit: leuC; 3-isopropylmalate/(R)-2-methylmalate dehydratase small subunit: leuD.
(4) D-erythro-3-Methylmalate <=> 2-Oxobutanoate. 2-Oxobutanoate + CO2 + NADH + H+ <=> D-erythro-3-Methylmalate + NAD+ (R00994, EC 1.1.1.85). Catalysed by 3-isopropylmalate dehydrogenase: leuB.

Thiamine salvage pathway, HMP/HET => TMP (module M00899, partly present)
(1) 5-(2-Hydroxyethyl)-4-methylthiazole <=> 4-Methyl-5-(2-phosphooxyethyl)thiazole. Reaction R04448. No gene is listed for this step.
(2) New starting compound: 4-Amino-5-hydroxymethyl-2-methylpyrimidine <=> 4-Amino-2-methyl-5-(phosphooxymethyl)pyrimidine. ATP + 4-Amino-5-hydroxymethyl-2-methylpyrimidine <=> ADP + 4-Amino-2-methyl-5-(phosphooxymethyl)pyrimidine (R03471, EC 2.7.1.49). Catalysed by hydroxymethylpyrimidine kinase / phosphomethylpyrimidine kinase / thiamine-phosphate diphosphorylase: thiD.
(3) 4-Amino-2-methyl-5-(phosphooxymethyl)pyrimidine <=> 4-Amino-5-hydroxymethyl-2-methylpyrimidine diphosphate. Reaction R04509 (thiD), as in step 7 of module M00895.
(4) 4-Amino-5-hydroxymethyl-2-methylpyrimidine diphosphate + 4-Methyl-5-(2-phosphooxyethyl)thiazole <=> Thiamin monophosphate. 4-Amino-5-hydroxymethyl-2-methylpyrimidine diphosphate + 4-Methyl-5-(2-phosphooxyethyl)thiazole <=> Diphosphate + Thiamin monophosphate (R03223, EC 2.5.1.3). Catalysed by thiamine-phosphate pyrophosphorylase: thiE; hydroxymethylpyrimidine kinase / phosphomethylpyrimidine kinase / thiamine-phosphate diphosphorylase: thiD.

Glycogen degradation, glycogen => glucose-6P (module M00855, partly present)
(1) Starch <=> D-Glucose 1-phosphate. Starch + Orthophosphate <=> Amylose + D-Glucose 1-phosphate (R02111, EC 2.4.1.1). Catalysed by glycogen phosphorylase: malP (CHAD_07825); 4-alpha-glucanotransferase: malQ (CHAD_09250).
(2) D-Glucose 1-phosphate <=> D-Glucose 6-phosphate (R08639, EC 5.4.2.2). Catalysed by phosphoglucomutase: pgm.

Guanine ribonucleotide degradation, GMP => Urate (module M00959, partly present)
(1) GMP <=> Guanosine. GMP + H2O <=> Guanosine + Orthophosphate (R01227, EC 3.1.3.5). Catalysed by 5'-nucleotidase: yhcR1, yhcR2; 5'-nucleotidase: nagD.
(2) Guanosine <=> Guanine. Guanosine + Orthophosphate <=> Guanine + alpha-D-Ribose 1-phosphate (R02147, EC 2.4.2.1). Catalysed by purine-nucleoside/S-methyl-5'-thioadenosine phosphorylase / adenosine deaminase: yfiH.
(3) Guanine <=> Xanthine. Reaction R01676. No gene is listed for this step.
(4) Xanthine <=> Urate. Reaction R02103 or R02107. No gene is listed for this step.

Further reactions
- 3-Oxohexanoyl-CoA <=> Butanoyl-CoA + Acetyl-CoA. Acetyl-CoA + Butanoyl-CoA <=> CoA + 3-Oxohexanoyl-CoA (R01177, EC 2.3.1.9). Catalysed by acetyl-CoA C-acetyltransferase: CHAD_11510.
- Acetoacetyl-CoA <=> Acetyl-CoA. 2 Acetyl-CoA <=> CoA + Acetoacetyl-CoA (R00238, EC 2.3.1.9). Catalysed by acetyl-CoA C-acetyltransferase: CHAD_11510.
- Propenoyl-CoA <=> Propanoyl-CoA. Propanoyl-CoA + NADP+ <=> Propenoyl-CoA + NADPH + H+ (R00919, EC 1.3.1.-). Catalysed by acrylyl-CoA reductase (NADPH): acuI (CHAD_12445).
- Propanoyl-CoA <=> (S)-Methylmalonyl-CoA. ATP + Propanoyl-CoA + HCO3- <=> ADP + Orthophosphate + (S)-Methylmalonyl-CoA (R01859, EC 6.4.1.3). Catalysed by acetyl-CoA/propionyl-CoA/long-chain acyl-CoA carboxylase, biotin carboxylase, biotin carboxyl carrier protein: accC1, accC3; propionyl-CoA/long-chain acyl-CoA carboxylase carboxyl transferase subunit: accD1, accD2; acyl-CoA carboxylase epsilon subunit: CHAD_02665.
- 2-Oxoglutarate <=> L-Glutamate. L-Glutamate + NADP+ + H2O <=> 2-Oxoglutarate + Ammonia + NADPH + H+ (R00248, EC 1.4.1.4). Catalysed by glutamate dehydrogenase (NADP+): gdhA (CHAD_07800).
- D-Erythrose 4-phosphate + Glycerone phosphate <=> Sedoheptulose 1,7-bisphosphate. Sedoheptulose 1,7-bisphosphate <=> Glycerone phosphate + D-Erythrose 4-phosphate (R01829, EC 4.1.2.13). Catalysed by fructose-bisphosphate aldolase, class II: fba.
- 5'-Methylthioadenosine <=> S-Methyl-5-thio-D-ribose 1-phosphate. 5'-Methylthioadenosine + Orthophosphate <=> Adenine + S-Methyl-5-thio-D-ribose 1-phosphate (R01402, EC 2.4.2.28). Catalysed by purine-nucleoside/S-methyl-5'-thioadenosine phosphorylase / adenosine deaminase: yfiH.
- Uroporphyrinogen III <=> Precorrin 2. 2 S-Adenosyl-L-methionine + Uroporphyrinogen III <=> 2 S-Adenosyl-L-homocysteine + Precorrin 2 (R03194, EC 2.1.1.107). Catalysed by uroporphyrin-III C-methyltransferase: sumT (CHAD_07540); uroporphyrinogen III methyltransferase / synthase: nasF.
